Alanine, aspartate and glutamate metabolism in Frischella perrara
Subsystem of KBase model GCF_000807275.1, a genome-scale metabolic model of Frischella perrara. It holds 10 reactions and 15 genes.
The model file names no subsystems; reactions are grouped by the subsystem or pathway that their identifiers have in BiGG, VMH, KEGG or MetaCyc, so a group may be only a fragment of its pathway.

1. L-Aspartate:ammonia ligase (AMP-forming), EC 6.3.1.1, 6.3.5.4
   ATP + NH3 + L-Aspartate → PPi + AMP + 2 H+ + L-Asparagine  (cytosol)
   Genes: FPB0191_RS06875

2. L-Citrulline:L-aspartate ligase (AMP-forming), EC 6.3.4.5
   ATP + L-Aspartate + Citrulline ⇌ PPi + AMP + 2 H+ + L-Argininosuccinate  (cytosol)
   Genes: FPB0191_RS08560

3. 2-(Nomega-L-arginino)succinate arginine-lyase (fumarate-forming), EC 4.3.2.1
   L-Argininosuccinate ⇌ L-Arginine + Fumarate  (cytosol)
   Genes: FPB0191_RS08555

4. L-aspartate:L-glutamine amido-ligase (AMP-forming), EC 6.3.5.4
   H2O + ATP + L-Aspartate + L-Glutamine → PPi + AMP + L-Glutamate + 2 H+ + L-Asparagine  (cytosol)
   Genes: FPB0191_RS00270

5. L-glutamine:D-fructose-6-phosphate isomerase (deaminating), EC 2.6.1.16
   L-Glutamine + D-fructose-6-phosphate ⇌ L-Glutamate + D-Glucosamine phosphate  (cytosol)
   Genes: FPB0191_RS00250

6. L-Glutamate:ammonia ligase (ADP-forming), EC 6.3.1.2
   ATP + NH3 + L-Glutamate → ADP + Phosphate + L-Glutamine + H+  (cytosol)
   Genes: FPB0191_RS11280

7. L-Glutamine amidohydrolase, EC 3.5.1.2, 3.5.1.38, 6.3.5.4
   H2O + L-Glutamine → NH3 + L-Glutamate  (cytosol)
   Genes: FPB0191_RS01760

8. L-Aspartate:2-oxoglutarate aminotransferase, EC 2.6.1.1
   2-Oxoglutarate + L-Aspartate ⇌ L-Glutamate + Oxaloacetate  (cytosol)
   Genes: FPB0191_RS11130

9. L-Glutamate:NADP+ oxidoreductase (transaminating), EC 1.4.1.13
   NADP + 2 L-Glutamate ⇌ NADPH + 2-Oxoglutarate + L-Glutamine + H+  (cytosol)
   Genes: FPB0191_RS02810 and FPB0191_RS02800 and FPB0191_RS02820 and FPB0191_RS09675 and FPB0191_RS09680 and FPB0191_RS02795 and FPB0191_RS02805

10. L-Alanine:2-oxoglutarate aminotransferase, EC 2.6.1.2
   Pyruvate + L-Glutamate → 2-Oxoglutarate + L-Alanine  (cytosol)

Genes: FPB0191_RS00270, FPB0191_RS08555, FPB0191_RS06875, FPB0191_RS00250, FPB0191_RS11280, FPB0191_RS01760, FPB0191_RS11130, FPB0191_RS08560, FPB0191_RS02810, FPB0191_RS02800, FPB0191_RS02820, FPB0191_RS09675, FPB0191_RS09680, FPB0191_RS02795, FPB0191_RS02805